Path2Models BMID000000140495: Dioxin degradation
Organism: Synechococcus sp. (strain ATCC 27144 / PCC 6301 / SAUG 1402/1)
2 reactions and 1 gene.
The model assigns no subsystems; reactions are grouped by the KEGG pathway of their KEGG reaction, so a group may be only a fragment of its pathway. Arrows are two-way because the pipeline did not curate directions.

1. 4-Oxalocrotonate carboxy-lyase, EC 4.1.1.77
   H(+) + (3E)-2-oxohex-3-enedioate <=> CO(2) + 2-Hydroxy-2,4-pentadienoate  (intracellular)

2. acetaldehyde:NAD+ oxidoreductase (CoA-acetylating), EC 1.2.1.10
   H(+) + NADH(2-) + acetyl-CoA(4-) <=> CoA + acetaldehyde + NAD(+)  (intracellular)
   Genes: MetaCyc_GCDQ_1054_MONOMER